Galactose metabolism in Bacillus cereus Q1
Subsystem of AGORA2 Bacillus cereus Q1, a genome-scale metabolic model of Bacillus cereus Q1, version 2.01. It holds 8 reactions and 25 genes.

reaction | equation | compartment | EC | gene rule | PMID
2-dehydro-3-deoxy-6-phosphogalactonate aldolase | 2-Dehydro-3-deoxy-D-galactonate 6-phosphate <-> Glyceraldehyde 3-phosphate + Pyruvate | cytosol | 4.1.2.21 | WP_000439084.1 or BCQ_RS00400 or WP_000358059.1 | -
Tagatose-bisphosphate aldolase | D-Tagatose 1,6-biphosphate <-> Dihydroxyacetone phosphate + Glyceraldehyde 3-phosphate | cytosol | 4.1.2.40 | BCQ_RS10085 | -
Galactose-1-Phosphate Uridylyltransferase | D-galactopyranose 1-phosphate + H+ + UTP <-> Diphosphate + UDP-D-galactose(2-) | cytosol | 2.7.7.10, 2.7.7.64 | BCQ_RS01205 or BCQ_RS10095 | -
UDPglucose 4-Epimerase | UDPglucose <-> UDP-D-galactose(2-) | cytosol | 5.1.3.2 | WP_000996532.1 or WP_000723136.1 or WP_000486161.1 or BCQ_RS25780 or BCQ_RS25785 or WP_000996526.1 or BCQ_RS01595 or WP_000517672.1 or BCQ_RS16040 or BCQ_RS06255 or BCQ_RS26745 or BCQ_RS26770 | -
UTP-Glucose-1-Phosphate Uridylyltransferase | D-Glucose 1-phosphate + H+ + UTP <-> Diphosphate + UDPglucose | cytosol | 2.7.7.9 | WP_002163486.1 or BCQ_RS24000 or BCQ_RS25865 or WP_001045393.1 | -
3-Ketolactose galactohydrolase | 3-Ketolactose + H2O <-> 3-Keto-beta-D-galactose + beta D-glucose | cytosol | - | BCQ_RS01590 or BCQ_RS01675 | -
b-galactosidase | H2O + Lactose -> D-Galactose + D-glucose | cytosol | 3.2.1.23 | (BCQ_RS01675 or BCQ_RS01590) or (BCQ_RS01590 or BCQ_RS01675) | -
1,4-Lactone hydroxyacylhydrolase | 1,4-Lactone + H2O <-> 4-Hydroxyacid + H+ | cytosol | - | WP_001254065.1 | -

Genes: WP_000439084.1, BCQ_RS00400, WP_000358059.1, BCQ_RS01205, BCQ_RS10095, WP_002163486.1, BCQ_RS24000, BCQ_RS25865, WP_001045393.1, BCQ_RS01590, BCQ_RS01675, WP_001254065.1, BCQ_RS10085, WP_000996532.1, WP_000723136.1, WP_000486161.1, BCQ_RS25780, BCQ_RS25785, WP_000996526.1, BCQ_RS01595, WP_000517672.1, BCQ_RS16040, BCQ_RS06255, BCQ_RS26745, BCQ_RS26770